One subsystem of Path2Models BMID000000141268, a genome-scale metabolic model of Methanosphaera stadtmanae (strain ATCC 43021 / DSM 3091 / JCM 11832 / MCB-3): 4 reactions and 13 genes.
The model assigns no subsystems; reactions are grouped by the KEGG pathway of their KEGG reaction, so a group may be only a fragment of its pathway. Arrows are two-way because the pipeline did not curate directions.

reaction | equation | compartment | EC | gene rule | PMID
L-Glutamine amidohydrolase | H2O + L-glutamine zwitterion <=> NH4(+) + L-glutamate | intracellular | 1.4.1.13, 1.4.7.1, 3.5.1.2, 3.5.1.38, 4.3.3.6, 6.3.5.4, 6.3.5.5 | glnA [Msp_0234] or MetaCyc_GJEZ_72_MONOMER or MetaCyc_GJEZ_490_MONOMER or MetaCyc_GJEZ_667_MONOMER or MetaCyc_GJEZ_669_MONOMER or MetaCyc_GJEZ_670_MONOMER or MetaCyc_GJEZ_1201_MONOMER | -
L-Glutamate:NADP+ oxidoreductase (deaminating) | H2O + NADP(+) + L-glutamate <=> H(+) + NH4(+) + 2-oxoglutarate + NADPH | intracellular | 1.4.1.13, 1.4.1.2, 1.4.1.3, 1.4.1.4 | gdhA [Msp_1416] or MSP_RS02555 [Msp_0510] or MetaCyc_GJEZ_667_MONOMER or MetaCyc_GJEZ_669_MONOMER or MetaCyc_GJEZ_670_MONOMER or MetaCyc_GJEZ_1418_MONOMER | -
L-glutamate:NAD+ oxidoreductase (deaminating) | H2O + NAD(+) + L-glutamate <=> H(+) + NADH(2-) + NH4(+) + 2-oxoglutarate | intracellular | 1.4.1.2, 1.4.1.3, 1.4.1.4 | gdhA [Msp_1416] or MSP_RS02555 [Msp_0510] | -
UDP-N-acetylmuramoyl-L-alanine:D-glutamate ligase(ADP-forming) | H(+) + ADP + phosphate + UDP-N-acetylmuramoyl-L-alanyl-D-glutamate(4-) <=> UDP-N-acetylmuramoyl-L-alaninate(3-) + ATP + D-glutamate | intracellular | 6.3.2.9 | pmurD1 [Msp_1212] or pmurD2 [Msp_1286] or MetaCyc_GJEZ_1212_MONOMER | -

Subsystem: D-Glutamine and D-glutamate metabolism